Exchange and demand reactions in Chryseobacterium indologenes
Subsystem of 253.52 (emmamglass/ProbioticsAndWomensHealth), a genome-scale metabolic model of Chryseobacterium indologenes. It holds 45 reactions.

Boundary reactions, extracellular, both ways: L-Tyrosine; Na+; Fe2+; L-Methionine; Co2+; Nicotinamide; Folate; Phosphate; L-Proline; Cl-; Riboflavin; L-Phenylalanine; Sulfate; L-Tryptophan; L-Valine; L-Leucine; Thiamin; K+; Thyminose; PAN; Mn2+; Pyridoxol; Mg; Ca2+; Deoxyuridine; BIOT; H+; D-mannose-6-phosphate; H2O; L-Alanine; L-Arginine; L-Asparagine; L-Aspartate; L-Cysteine; L-Glutamine; L-Glutamate; Glycine; L-Histidine; L-Isoleucine; L-Lysine; L-Serine; L-Threonine; D-Glucose; Guanine.

Boundary reactions, cytosol, leaves the system: Biomass.